Cardiolipin Biosynthesis CL(i-12:0/i-13:0/a-13:0/i-18:0) (SMP0051416, PW052324)

Organism: Homo sapiens
Category: Disease

Reactions
1. NADH + Dihydroxyacetone phosphate + Hydrogen Ion => NAD + Glycerol 3-phosphate; catalysed by Glycerol-3-phosphate dehydrogenase [NAD(+)], cytoplasmic (GPD1)
2. Isododecanoyl-CoA + Glycerol 3-phosphate => Coenzyme A + LPA(i-12:0/0:0); catalysed by Glycerol-3-phosphate acyltransferase 1, mitochondrial (GPAM)
3. LPA(i-12:0/0:0) + Isotridecanoyl-CoA => PA(i-12:0/i-13:0) + Coenzyme A; catalysed by 1-acyl-sn-glycerol-3-phosphate acyltransferase epsilon (AGPAT5)
4. PA(i-12:0/i-13:0) + Cytidine triphosphate => Pyrophosphate + CDP-DG(i-12:0/i-13:0); catalysed by Phosphatidate cytidylyltransferase 2 (CDS2); EC 2.7.7.41
5. CDP-DG(i-12:0/i-13:0) + Glycerol 3-phosphate => Cytidine monophosphate + PGP(i-12:0/i-13:0); catalysed by CDP-diacylglycerol--glycerol-3-phosphate 3-phosphatidyltransferase, mitochondrial (PGS1); EC 2.7.8.5
6. Water + PGP(i-12:0/i-13:0) => PG(i-12:0/i-13:0) + Phosphate; catalysed by Phosphatidylglycerophosphatase and protein-tyrosine phosphatase 1 (PTPMT1)
7. CDP-DG(a-13:0/i-18:0) + PG(i-12:0/i-13:0) => Cytidine monophosphate + CL(i-12:0/i-13:0/a-13:0/i-18:0); catalysed by Cardiolipin synthase (CRLS1)

Linked pathways
Glycolysis via Dihydroxyacetone phosphate

Proteins
Phosphatidate cytidylyltransferase 2 (CDS2, O95674); Cardiolipin synthase (CRLS1, Q9UJA2); CDP-diacylglycerol--glycerol-3-phosphate 3-phosphatidyltransferase, mitochondrial (PGS1, Q32NB8); Glycerol-3-phosphate acyltransferase 1, mitochondrial (GPAM, Q9HCL2); Glycerol-3-phosphate dehydrogenase [NAD(+)], cytoplasmic (GPD1, P21695); Phosphatidylglycerophosphatase and protein-tyrosine phosphatase 1 (PTPMT1, Q8WUK0); 1-acyl-sn-glycerol-3-phosphate acyltransferase epsilon (AGPAT5, Q9NUQ2)

Metabolites
CDP-DG(a-13:0/i-18:0); CDP-DG(i-12:0/i-13:0); CL(i-12:0/i-13:0/a-13:0/i-18:0); Coenzyme A; Cytidine monophosphate; Cytidine triphosphate; Dihydroxyacetone phosphate; Glycerol 3-phosphate; Hydrogen Ion; Isododecanoyl-CoA; Isotridecanoyl-CoA; LPA(i-12:0/0:0); NAD; NADH; PA(i-12:0/i-13:0); PG(i-12:0/i-13:0); PGP(i-12:0/i-13:0); Phosphate; Pyrophosphate; Water

Description
Cardiolipin (CL) is an important component of the inner mitochondrial membrane where it constitutes about 20% of the total lipid composition. It is essential for the optimal function of numerous enzymes that are involved in mitochondrial energy metabolism. (Wikipedia) Cardiolipin biosynthesis occurs mainly in the mitochondria, but there also exists an alternative synthesis route for CDP-diacylglycerol that takes place in the endoplasmic reticulum. This second route may supplement this pathway. All membrane-localized enzymes are coloured dark green in the image. First, dihydroxyacetone phosphate (or glycerone phosphate) from glycolysis is used by the cytosolic enzyme glycerol-3-phosphate dehydrogenase [NAD(+)] to synthesize sn-glycerol 3-phosphate. Second, the mitochondrial outer membrane enzyme glycerol-3-phosphate acyltransferase esterifies an acyl-group to the sn-1 position of sn-glycerol 3-phosphate to form 1-acyl-sn-glycerol 3-phosphate (lysophosphatidic acid or LPA). Third, the enzyme 1-acyl-sn-glycerol-3-phosphate acyltransferase converts LPA into phosphatidic acid (PA or 1,2-diacyl-sn-glycerol 3-phosphate) by esterifying an acyl-group to the sn-2 position of the glycerol backbone. PA is then transferred to the inner mitochondrial membrane to continue cardiolipin synthesis. Fourth, magnesium-dependent phosphatidate cytidylyltransferase catalyzes the conversion of PA into CDP-diacylglycerol. Fifth, CDP-diacylglycerol--glycerol-3-phosphate 3-phosphatidyltransferase synthesizes phosphatidylglycerophosphate (PGP). Sixth, phosphatidylglycerophosphatase and protein-tyrosine phosphatase dephosphorylates PGP to form phosphatidylglycerol (PG). Last, cardiolipin synthase catalyzes the synthesis of cardiolipin by transferring a phosphatidyl group from a second CDP-diacylglycerol to PG. It requires a divalent metal cation cofactor. Newly synthesized cardiolipins undergo remodeling, a process carried out by the enzyme tafazzin. A mutated tafazzin gene disrupts this post-synthetic remodeling and causes Barth syndrome (BTHS), an X-linked human disease (PMID: 16973164). BTHS patients seem to lack acyl specificity and consequently, many potential cardiolipin species can exist (PMID: 16226238).

References
PMID 16678169, PMID 21173190, PMID 22409430, PMID 18238778, PMID 16460752, PMID 24549054, PMID 7772607, PMID 14702039, PMID 17974005